Reactions with no subsystem in an organism or community that the file does not name (part 4 of 4)
Subsystem of FNEB6-bin-10_model_KBase_model (celawson87/reverseEcology), a genome-scale metabolic model of an organism or community that the file does not name. It holds 456 reactions and 437 genes.

345. Lysophospholipase L2 (2-acylglycerophosphoglycerol, n-C14:1) (rxn08847_c0), EC 3.1.1.5
   H2O + 2-Acyl-sn-glycero-3-phosphoglycerol tetradec-7-enoyl → H+ + Glycerophosphoglycerol + tetradecenoate  (cytosol_0)
   Genes: ((FNEB6-bin-10.genome.CDS.12734)) or ((FNEB6-bin-10.genome.CDS.7636 or FNEB6-bin-10.genome.CDS.9353))

346. 4-methyl-trans-pent-2-enoyl-ACP:NADP+ oxidoreductase (A-specific) (rxn05412_c0), EC 1.3.1.0
   NADPH + H+ + 4-methyl-trans-pent-2-enoyl-ACP → NADP + 4-methyl-pentanoyl-ACP  (cytosol_0)
   Genes: FNEB6-bin-10.genome.CDS.11783 or FNEB6-bin-10.genome.CDS.11531

347. 4-methyl-pentanoyl-ACP:malonyl-[acyl-carrier-protein] C-acyltransferase (decarboxylating) (rxn05413_c0), EC 2.3.1.0
   Malonyl-acyl-carrierprotein- + 4-methyl-pentanoyl-ACP → CO2 + ACP + 6-methyl-3-oxo-heptanoyl-ACP  (cytosol_0)
   Genes: (FNEB6-bin-10.genome.CDS.12890 or FNEB6-bin-10.genome.CDS.12391) and (FNEB6-bin-10.genome.CDS.13672)

348. 6-methyl-3-oxo-heptanoyl-ACP:NADP+ oxidoreductase (rxn05414_c0), EC 1.1.1.0
   NADPH + H+ + 6-methyl-3-oxo-heptanoyl-ACP ⇌ NADP + 6-methyl-3-hydroxy-heptanoyl-ACP  (cytosol_0)
   Genes: FNEB6-bin-10.genome.CDS.13559 or FNEB6-bin-10.genome.CDS.8987 or FNEB6-bin-10.genome.CDS.11662 or FNEB6-bin-10.genome.CDS.14132 or FNEB6-bin-10.genome.CDS.8120 or FNEB6-bin-10.genome.CDS.9729 or FNEB6-bin-10.genome.CDS.12888 or FNEB6-bin-10.genome.CDS.14207 or FNEB6-bin-10.genome.CDS.7821 or FNEB6-bin-10.genome.CDS.9734 or FNEB6-bin-10.genome.CDS.10240 or FNEB6-bin-10.genome.CDS.12837 or FNEB6-bin-10.genome.CDS.8369 or FNEB6-bin-10.genome.CDS.12224 or FNEB6-bin-10.genome.CDS.9235 or FNEB6-bin-10.genome.CDS.13450 or FNEB6-bin-10.genome.CDS.9297 or FNEB6-bin-10.genome.CDS.12801

349. 12-methyl-trans-tridec-2-enoyl-ACP:NADP+ oxidoreductase (A-specific) (rxn05428_c0), EC 1.3.1.0
   NADPH + H+ + 12-methyl-trans-tridec-2-enoyl-ACP → NADP + 12-methyl-tridecanoyl-ACP  (cytosol_0)
   Genes: FNEB6-bin-10.genome.CDS.11783 or FNEB6-bin-10.genome.CDS.11531

350. 12-methyl-tridecanoyl-ACP:malonyl-[acyl-carrier-protein] C-acyltransferase (decarboxylating) (rxn05429_c0), EC 2.3.1.0
   Malonyl-acyl-carrierprotein- + 12-methyl-tridecanoyl-ACP → CO2 + ACP + 14-methyl-3-oxo-pentadecanoyl-ACP  (cytosol_0)
   Genes: (FNEB6-bin-10.genome.CDS.12391 or FNEB6-bin-10.genome.CDS.12890) and (FNEB6-bin-10.genome.CDS.13672)

351. 14-methyl-3-oxo-pentadecanoyl-ACP:NADP+ oxidoreductase (rxn05430_c0), EC 1.1.1.0
   NADPH + H+ + 14-methyl-3-oxo-pentadecanoyl-ACP ⇌ NADP + 14-methyl-3-hydroxy-pentadecanoyl-ACP  (cytosol_0)
   Genes: FNEB6-bin-10.genome.CDS.13559 or FNEB6-bin-10.genome.CDS.14132 or FNEB6-bin-10.genome.CDS.8987 or FNEB6-bin-10.genome.CDS.11662 or FNEB6-bin-10.genome.CDS.8120 or FNEB6-bin-10.genome.CDS.9729 or FNEB6-bin-10.genome.CDS.12888 or FNEB6-bin-10.genome.CDS.7821 or FNEB6-bin-10.genome.CDS.14207 or FNEB6-bin-10.genome.CDS.9734 or FNEB6-bin-10.genome.CDS.8369 or FNEB6-bin-10.genome.CDS.12224 or FNEB6-bin-10.genome.CDS.12837 or FNEB6-bin-10.genome.CDS.10240 or FNEB6-bin-10.genome.CDS.13450 or FNEB6-bin-10.genome.CDS.9235 or FNEB6-bin-10.genome.CDS.12801 or FNEB6-bin-10.genome.CDS.9297

352. 5-methyl-trans-hex-2-enoyl-ACP:NADP+ oxidoreductase (A-specific) (rxn05387_c0), EC 1.3.1.0
   NADPH + H+ + 5-methyl-trans-hex-2-enoyl-ACP → NADP + 5-methyl-hexanoyl-ACP  (cytosol_0)
   Genes: FNEB6-bin-10.genome.CDS.11783 or FNEB6-bin-10.genome.CDS.11531

353. 5-methyl-hexanoyl-ACP:malonyl-[acyl-carrier-protein] C-acyltransferase (decarboxylating) (rxn05388_c0), EC 2.3.1.0
   Malonyl-acyl-carrierprotein- + 5-methyl-hexanoyl-ACP → CO2 + ACP + 7-methyl-3-oxo-octanoyl-ACP  (cytosol_0)
   Genes: (FNEB6-bin-10.genome.CDS.13672) and (FNEB6-bin-10.genome.CDS.12890 or FNEB6-bin-10.genome.CDS.12391)

354. 7-methyl-3-oxo-octanoyl-ACP:NADP+ oxidoreductase (rxn05389_c0), EC 1.1.1.0
   NADPH + H+ + 7-methyl-3-oxo-octanoyl-ACP ⇌ NADP + 7-methyl-3-hydroxy-octanoyl-ACP  (cytosol_0)
   Genes: FNEB6-bin-10.genome.CDS.13559 or FNEB6-bin-10.genome.CDS.14132 or FNEB6-bin-10.genome.CDS.8987 or FNEB6-bin-10.genome.CDS.11662 or FNEB6-bin-10.genome.CDS.9729 or FNEB6-bin-10.genome.CDS.12888 or FNEB6-bin-10.genome.CDS.8120 or FNEB6-bin-10.genome.CDS.9734 or FNEB6-bin-10.genome.CDS.7821 or FNEB6-bin-10.genome.CDS.14207 or FNEB6-bin-10.genome.CDS.12801 or FNEB6-bin-10.genome.CDS.9297 or FNEB6-bin-10.genome.CDS.12224 or FNEB6-bin-10.genome.CDS.8369 or FNEB6-bin-10.genome.CDS.10240 or FNEB6-bin-10.genome.CDS.12837 or FNEB6-bin-10.genome.CDS.13450 or FNEB6-bin-10.genome.CDS.9235

355. acyl-CoA dehydrogenase (hexadecanoyl-CoA) (rxn05732_c0)
   NADH + H+ + (2E)-Hexadecenoyl-CoA → NAD + Palmitoyl-CoA  (cytosol_0)
   Genes: FNEB6-bin-10.genome.CDS.11509 or FNEB6-bin-10.genome.CDS.13373 or FNEB6-bin-10.genome.CDS.11510

356. Adenosine 3 5 bisphosphate 3 phosphohydrolase (rxn00137_c0), EC 3.1.3.7
   H2O + Adenosine 3-5-bisphosphate → Phosphate + AMP  (cytosol_0)
   Genes: FNEB6-bin-10.genome.CDS.10102

357. FMNH2-dependent monooxygenase (butanesulfonate) (rxn08470_c0), EC 1.14.14.5
   O2 + FMNH2 + butanesulfonate → H2O + FMN + H+ + Sulfite + Butanal  (cytosol_0)
   Genes: FNEB6-bin-10.genome.CDS.9321 or FNEB6-bin-10.genome.CDS.9483 or FNEB6-bin-10.genome.CDS.8899

358. acyl-CoA dehydrogenase (decanoyl-CoA) (rxn10012_c0)
   NADH + H+ + (2E)-Decenoyl-CoA → NAD + Decanoyl-CoA  (cytosol_0)
   Genes: FNEB6-bin-10.genome.CDS.11509 or FNEB6-bin-10.genome.CDS.13373 or FNEB6-bin-10.genome.CDS.11510

359. UDPglucosamine 4-epimerase (rxn02737_c0), EC 5.1.3.16
   UDP-glucosamine ⇌ UDP-galactosamine  (cytosol_0)
   Genes: FNEB6-bin-10.genome.CDS.11269 or FNEB6-bin-10.genome.CDS.7719 or FNEB6-bin-10.genome.CDS.11593 or FNEB6-bin-10.genome.CDS.13400

360. 3-Phospho-D-glyceroyl phosphate phosphohydrolase (rxn01103_c0), EC 3.6.1.7
   H2O + 1,3-Bisphospho-D-glycerate → Phosphate + H+ + 3-Phosphoglycerate  (cytosol_0)
   Genes: FNEB6-bin-10.genome.CDS.8520

361. 11-methyl-trans-dodec-2-enoyl-ACP:NAD+ oxidoreductase (A-specific) (rxn05442_c0), EC 1.3.1.0
   NADH + H+ + 11-methyl-trans-dodec-2-enoyl-ACP → NAD + 11-methyl-dodecanoyl-ACP  (cytosol_0)
   Genes: FNEB6-bin-10.genome.CDS.9418

362. 11-methyl-dodecanoyl-ACP:malonyl-[acyl-carrier-protein] C-acyltransferase (decarboxylating) (rxn05400_c0), EC 2.3.1.0
   Malonyl-acyl-carrierprotein- + 11-methyl-dodecanoyl-ACP → CO2 + ACP + 13-methyl-3-oxo-tetra-decanoyl-ACP  (cytosol_0)
   Genes: (FNEB6-bin-10.genome.CDS.13672) and (FNEB6-bin-10.genome.CDS.12391 or FNEB6-bin-10.genome.CDS.12890)

363. 13-methyl-3-oxo-tetra-decanoyl-ACP:NADP+ oxidoreductase (rxn05401_c0), EC 1.1.1.0
   NADPH + H+ + 13-methyl-3-oxo-tetra-decanoyl-ACP ⇌ NADP + 13-methyl-3-hydroxy-tetra-decanoyl-ACP  (cytosol_0)
   Genes: FNEB6-bin-10.genome.CDS.13559 or FNEB6-bin-10.genome.CDS.8987 or FNEB6-bin-10.genome.CDS.11662 or FNEB6-bin-10.genome.CDS.14132 or FNEB6-bin-10.genome.CDS.8120 or FNEB6-bin-10.genome.CDS.9729 or FNEB6-bin-10.genome.CDS.12888 or FNEB6-bin-10.genome.CDS.14207 or FNEB6-bin-10.genome.CDS.7821 or FNEB6-bin-10.genome.CDS.9734 or FNEB6-bin-10.genome.CDS.10240 or FNEB6-bin-10.genome.CDS.12837 or FNEB6-bin-10.genome.CDS.12224 or FNEB6-bin-10.genome.CDS.8369 or FNEB6-bin-10.genome.CDS.9235 or FNEB6-bin-10.genome.CDS.13450 or FNEB6-bin-10.genome.CDS.9297 or FNEB6-bin-10.genome.CDS.12801

364. teichuronic acid (n=45), unlinked, GalNAc-GlcA repeated (rxn09996_c0)
   45 UDPglucuronate + 45 UDP-N-acetyl-D-galactosamine ⇌ 45 UDP + 45 UMP + teichuronic acid (GlcA + GalNac, 45 repeating unit)  (cytosol_0)
   Genes: FNEB6-bin-10.genome.CDS.9006

365. 12-methyl-trans-tetra-dec-2-enoyl-ACP:NADP+ oxidoreductase (A-specific) (rxn05378_c0), EC 1.3.1.0
   NADPH + H+ + 12-methyl-trans-tetra-dec-2-enoyl-ACP → NADP + 12-methyl-tetra-decanoyl-ACP  (cytosol_0)
   Genes: FNEB6-bin-10.genome.CDS.11531 or FNEB6-bin-10.genome.CDS.11783

366. 2-Acetolactate methylmutase (rxn02187_c0), EC 5.4.99.3
   ALCTT ⇌ 2-Oxo-3-hydroxyisovalerate  (cytosol_0)
   Genes: FNEB6-bin-10.genome.CDS.9659

367. ATP:erythritol 4-phosphotransferase (rxn01754_c0), EC 2.7.1.27
   ATP + Phycite ⇌ ADP + D-Erythritol 4-phosphate  (cytosol_0)
   Genes: FNEB6-bin-10.genome.CDS.11273

368. 3-Oxooctodecanoyl-ACP:malonyl-[acyl-carrier-protein] C-acyltransferase (decarboxylating) (rxn05460_c0), EC 2.3.1.0
   hexadecanoyl-acp + Malonyl-acyl-carrierprotein- → CO2 + ACP + 3-Oxooctodecanoyl-ACP  (cytosol_0)
   Genes: (FNEB6-bin-10.genome.CDS.13672) and (FNEB6-bin-10.genome.CDS.12391 or FNEB6-bin-10.genome.CDS.12890)

369. 3-Hydroxyoctodecanoyl-ACP:NADP+ oxidoreductase (rxn05461_c0), EC 1.1.1.0
   NADPH + H+ + 3-Oxooctodecanoyl-ACP ⇌ NADP + 3-Hydroxyoctodecanoyl-ACP  (cytosol_0)
   Genes: FNEB6-bin-10.genome.CDS.8120 or FNEB6-bin-10.genome.CDS.9729 or FNEB6-bin-10.genome.CDS.12888 or FNEB6-bin-10.genome.CDS.13559 or FNEB6-bin-10.genome.CDS.14132 or FNEB6-bin-10.genome.CDS.8987 or FNEB6-bin-10.genome.CDS.11662 or FNEB6-bin-10.genome.CDS.12224 or FNEB6-bin-10.genome.CDS.8369 or FNEB6-bin-10.genome.CDS.12837 or FNEB6-bin-10.genome.CDS.10240 or FNEB6-bin-10.genome.CDS.13450 or FNEB6-bin-10.genome.CDS.9235 or FNEB6-bin-10.genome.CDS.12801 or FNEB6-bin-10.genome.CDS.9297 or FNEB6-bin-10.genome.CDS.7821 or FNEB6-bin-10.genome.CDS.14207 or FNEB6-bin-10.genome.CDS.9734

370. isopentadecanoyl-lipoteichoic acid synthesis (n=24), linked, N-acetylglucosamine substituted (rxn10313_c0), EC 2.7.8.-
   24 UDP-N-acetylglucosamine + Isopentadecanoyllipoteichoic acid (n=24), linked, unsubstituted ⇌ 24 UDP + Isopentadecanoyllipoteichoic acid (n=24), linked, N-acetyl-D-glucosamine  (cytosol_0)
   Genes: FNEB6-bin-10.genome.CDS.11260

371. rxn04132 (rxn04132_c0)
   H2O + 5-Hydroxyisourate → CO2 + H+ + (R)-Allantoin  (cytosol_0)
   Genes: unknown gene

372. ATP:viomycin O-phosphotransferase (rxn02576_c0), EC 2.7.1.103
   ATP + Viomycin ⇌ ADP + H+ + O-Phosphoviomycin  (cytosol_0)
   Genes: FNEB6-bin-10.genome.CDS.12351

373. Se-Adenosylselenohomocysteine hydrolase (rxn03378_c0), EC 3.3.1.1
   H2O + Se-Adenosylselenohomocysteine ⇌ Adenosine + Selenohomocysteine  (cytosol_0)
   Genes: FNEB6-bin-10.genome.CDS.9309

374. L-Lysine-1,6-lactam lactamhydrolase (rxn00323_c0), EC 3.5.2.11
   H2O + L-Lysine 1,6-lactam ⇌ L-Lysine  (cytosol_0)
   Genes: FNEB6-bin-10.genome.CDS.12108

375. D mannose 6 phosphate aldose ketose isomerase (rxn00559_c0), EC 5.3.1.8
   D-mannose-6-phosphate ⇌ D-fructose-6-phosphate  (cytosol_0)
   Genes: FNEB6-bin-10.genome.CDS.13022 or FNEB6-bin-10.genome.CDS.11257 or FNEB6-bin-10.genome.CDS.8975

376. ADP:D-fructose-6-phosphate 1-phosphotransferase (rxn04043_c0), EC 2.7.1.146
   ADP + D-fructose-6-phosphate ⇌ AMP + 2 H+ + D-fructose-1,6-bisphosphate  (cytosol_0)
   Genes: FNEB6-bin-10.genome.CDS.14239 or FNEB6-bin-10.genome.CDS.11598

377. ATP:D-fructose 6-phosphotransferase (rxn00547_c0), EC 2.7.1.1, 2.7.1.4
   ATP + D-Fructose ⇌ ADP + H+ + D-fructose-6-phosphate  (cytosol_0)
   Genes: FNEB6-bin-10.genome.CDS.12594

378. D glucose 6 phosphate aldose ketose isomerase (rxn00558_c0), EC 5.3.1.9
   D-glucose-6-phosphate ⇌ D-fructose-6-phosphate  (cytosol_0)
   Genes: FNEB6-bin-10.genome.CDS.9969

379. beta D fructose 2 6 bisphosphate 2 phosphohydrolase (rxn00550_c0), EC 3.1.3.46
   H2O + D-Fructose 2,6-bisphosphate ⇌ Phosphate + 2 H+ + D-fructose-6-phosphate  (cytosol_0)
   Genes: FNEB6-bin-10.genome.CDS.10224

380. Lysophospholipase L2 (2-acylglycerophosphoethanolamine, n-C14:1) (rxn08840_c0), EC 3.1.1.5
   H2O + 2-Acyl-sn-glycero-3-phosphoethanolamine tetradec-7-enoyl → H+ + Glycerophosphoethanolamine + tetradecenoate  (cytosol_0)
   Genes: ((FNEB6-bin-10.genome.CDS.12734)) or ((FNEB6-bin-10.genome.CDS.7636 or FNEB6-bin-10.genome.CDS.9353))

381. cyclic-imide amidohydrolase (decyclicizing) (rxn04032_c0), EC 3.5.2.16
   H2O + Maleimide ⇌ H+ + Maleamate  (cytosol_0)
   Genes: FNEB6-bin-10.genome.CDS.12072 or FNEB6-bin-10.genome.CDS.12138

382. 10-methyl-trans-dodec-2-enoyl-ACP:NAD+ oxidoreductase (A-specific) (rxn05436_c0), EC 1.3.1.0
   NADH + H+ + 10-methyl-trans-dodec-2-enoyl-ACP → NAD + 10-methyl-dodecanoyl-ACP  (cytosol_0)
   Genes: FNEB6-bin-10.genome.CDS.9418

383. ATP:protein-L-histidine N(pi)-phosphotransferase (rxn06197_c0), EC 2.7.13.1
   ATP + Protein histidine ⇌ ADP + H+ + Protein N-pros-phosphohistidine  (cytosol_0)
   Genes: FNEB6-bin-10.genome.CDS.9419

384. 4-methyl-trans-hex-2-enoyl-ACP:NADP+ oxidoreductase (A-specific) (rxn05362_c0), EC 1.3.1.0
   NADPH + H+ + 4-methyl-trans-hex-2-enoyl-ACP → NADP + 4-methyl-hexanoyl-ACP  (cytosol_0)
   Genes: FNEB6-bin-10.genome.CDS.11783 or FNEB6-bin-10.genome.CDS.11531

385. 4-methyl-hexanoyl-ACP:malonyl-[acyl-carrier-protein] C-acyltransferase (decarboxylating) (rxn05363_c0), EC 2.3.1.0
   Malonyl-acyl-carrierprotein- + 4-methyl-hexanoyl-ACP → CO2 + ACP + 6-methyl-3-oxo-octanoyl-ACP  (cytosol_0)
   Genes: (FNEB6-bin-10.genome.CDS.13672) and (FNEB6-bin-10.genome.CDS.12890 or FNEB6-bin-10.genome.CDS.12391)

386. 6-methyl-3-oxo-octanoyl-ACP:NADP+ oxidoreductase (rxn05364_c0), EC 1.1.1.0
   NADPH + H+ + 6-methyl-3-oxo-octanoyl-ACP ⇌ NADP + 6-methyl-3-hydroxy-octanoyl-ACP  (cytosol_0)
   Genes: FNEB6-bin-10.genome.CDS.9734 or FNEB6-bin-10.genome.CDS.14207 or FNEB6-bin-10.genome.CDS.7821 or FNEB6-bin-10.genome.CDS.9297 or FNEB6-bin-10.genome.CDS.12801 or FNEB6-bin-10.genome.CDS.9235 or FNEB6-bin-10.genome.CDS.13450 or FNEB6-bin-10.genome.CDS.10240 or FNEB6-bin-10.genome.CDS.12837 or FNEB6-bin-10.genome.CDS.12224 or FNEB6-bin-10.genome.CDS.8369 or FNEB6-bin-10.genome.CDS.8987 or FNEB6-bin-10.genome.CDS.11662 or FNEB6-bin-10.genome.CDS.14132 or FNEB6-bin-10.genome.CDS.13559 or FNEB6-bin-10.genome.CDS.12888 or FNEB6-bin-10.genome.CDS.9729 or FNEB6-bin-10.genome.CDS.8120

387. isoheptadecanoyl-lipoteichoic acid synthesis (n=24), linked, N-acetylglucosamine substituted (rxn10310_c0), EC 2.7.8.-
   24 UDP-N-acetylglucosamine + Isoheptadecanoyllipoteichoic acid (n=24), linked, unsubstituted ⇌ 24 UDP + Isoheptadecanoyllipoteichoic acid (n=24), linked, N-acetyl-D-glucosamine  (cytosol_0)
   Genes: FNEB6-bin-10.genome.CDS.11260

388. FACOAL140(ISO) (rxn05247_c0), EC 6.2.1.3
   ATP + CoA + fa1 → PPi + AMP + fa1coa  (cytosol_0)
   Genes: FNEB6-bin-10.genome.CDS.11585 or FNEB6-bin-10.genome.CDS.11711 or FNEB6-bin-10.genome.CDS.9987 or FNEB6-bin-10.genome.CDS.9704 or FNEB6-bin-10.genome.CDS.14050 or FNEB6-bin-10.genome.CDS.12598 or FNEB6-bin-10.genome.CDS.11522 or FNEB6-bin-10.genome.CDS.13345 or FNEB6-bin-10.genome.CDS.9240 or FNEB6-bin-10.genome.CDS.8837 or FNEB6-bin-10.genome.CDS.9705 or FNEB6-bin-10.genome.CDS.9621 or FNEB6-bin-10.genome.CDS.11708 or FNEB6-bin-10.genome.CDS.9620 or FNEB6-bin-10.genome.CDS.13321 or FNEB6-bin-10.genome.CDS.9874 or FNEB6-bin-10.genome.CDS.11502 or FNEB6-bin-10.genome.CDS.13217 or FNEB6-bin-10.genome.CDS.7570 or FNEB6-bin-10.genome.CDS.11541 or FNEB6-bin-10.genome.CDS.8368 or FNEB6-bin-10.genome.CDS.12853 or FNEB6-bin-10.genome.CDS.8970 or FNEB6-bin-10.genome.CDS.9786

389. Dimethylallyl-diphosphate:aspulvinone-E dimethylallyltransferase (rxn02693_c0), EC 2.5.1.35
   2 DMAPP + Aspulvinone E ⇌ 2 PPi + 2 H+ + Aspulvinone H  (cytosol_0)
   Genes: FNEB6-bin-10.genome.CDS.9094

390. digallate acylhydrolase (rxn00040_c0), EC 3.1.1.20
   H2O + Digallate ⇌ H+ + 2 Gallate  (cytosol_0)
   Genes: FNEB6-bin-10.genome.CDS.10999

391. rxn06750 (rxn06750_c0), EC 2.4.99.8
   CMP-N-acetylneuraminate + GM2 ⇌ CMP + H+ + GD2  (cytosol_0)
   Genes: FNEB6-bin-10.genome.CDS.10922

392. beta-glucosidase (methyl-alpha-D-glucoside) (rxn09978_c0), EC 3.2.1.21
   H2O + alpha-Methyl-D-glucoside ⇌ D-Glucose + Methanol  (cytosol_0)
   Genes: FNEB6-bin-10.genome.CDS.9041 or FNEB6-bin-10.genome.CDS.11042

393. D glucose aldose ketose isomerase (rxn00223_c0), EC 5.3.1.5
   D-Glucose ⇌ D-Fructose  (cytosol_0)
   Genes: FNEB6-bin-10.genome.CDS.9969

394. beta-glucosidase (rxn09979_c0), EC 3.2.1.21
   H2O + beta-Methylglucoside ⇌ D-Glucose + Methanol  (cytosol_0)
   Genes: FNEB6-bin-10.genome.CDS.11042 or FNEB6-bin-10.genome.CDS.9041

395. Amylomaltase (maltohexaose) (rxn08129_c0), EC 2.4.1.25
   Maltose + Maltohexaose ⇌ D-Glucose + Maltoheptaose  (cytosol_0)
   Genes: FNEB6-bin-10.genome.CDS.9976

396. methanol hydrogen peroxide oxidoreductase (rxn00427_c0), EC 1.11.1.21, 1.11.1.6, 1.11.1.7
   H2O2 + Methanol ⇌ 2 H2O + Formaldehyde  (cytosol_0)
   Genes: ((FNEB6-bin-10.genome.CDS.13198 or FNEB6-bin-10.genome.CDS.13730 or FNEB6-bin-10.genome.CDS.9312 or FNEB6-bin-10.genome.CDS.7699 or FNEB6-bin-10.genome.CDS.11236)) or ((FNEB6-bin-10.genome.CDS.13730))

397. formaldehyde:NAD+ oxidoreductase (mycothiol-formylating) (rxn03618_c0), EC 1.2.1.-, 1.2.1.66
   NAD + Formaldehyde + Mycothiol ⇌ NADH + H+ + S-Formylmycothiol  (cytosol_0)
   Genes: FNEB6-bin-10.genome.CDS.10945 or FNEB6-bin-10.genome.CDS.13185

398. 2 dehydropantoate formaldehyde lyase 3 methyl 2 oxobutanoate forming (rxn00905_c0), EC 2.1.2.11, 4.1.2.12
   2-Dehydropantoate ⇌ Formaldehyde + 3-Methyl-2-oxobutanoate  (cytosol_0)
   Genes: FNEB6-bin-10.genome.CDS.13972

399. rxn00847 (rxn00847_c0), EC 1.1.99.8
   Pyrroloquinoline-quinone + Methanol → Formaldehyde + PQQH2  (cytosol_0)
   Genes: FNEB6-bin-10.genome.CDS.12027

400. rxn11599 (rxn11599_c0), EC 3.5.2.6
   H+ + Benzylpenicilloic acid ⇌ H2O + Penicillin G  (cytosol_0)
   Genes: FNEB6-bin-10.genome.CDS.10371 or FNEB6-bin-10.genome.CDS.8431

401. 8-methyl-trans-dec-2-enoyl-ACP:NADP+ oxidoreductase (A-specific) (rxn05370_c0), EC 1.3.1.0
   NADPH + H+ + 8-methyl-trans-dec-2-enoyl-ACP → NADP + 8-methyl-decanoyl-ACP  (cytosol_0)
   Genes: FNEB6-bin-10.genome.CDS.11531 or FNEB6-bin-10.genome.CDS.11783

402. FMNH2-dependent monooxygenase (ethanesulfonate) (rxn08469_c0)
   O2 + FMNH2 + ethanesulfonate → H2O + FMN + H+ + Acetaldehyde + Sulfite  (cytosol_0)
   Genes: FNEB6-bin-10.genome.CDS.9321 or FNEB6-bin-10.genome.CDS.9483 or FNEB6-bin-10.genome.CDS.8899

403. 9-methyl-trans-dec-2-enoyl-ACP:NAD+ oxidoreductase (A-specific) (rxn05441_c0), EC 1.3.1.0
   NADH + H+ + 9-methyl-trans-dec-2-enoyl-ACP → NAD + 9-methyl-decanoyl-ACP  (cytosol_0)
   Genes: FNEB6-bin-10.genome.CDS.9418

404. 9-methyl-decanoyl-ACP:malonyl-[acyl-carrier-protein] C-acyltransferase (decarboxylating) (rxn05396_c0), EC 2.3.1.0
   Malonyl-acyl-carrierprotein- + 9-methyl-decanoyl-ACP → CO2 + ACP + 11-methyl-3-oxo-dodecanoyl-ACP  (cytosol_0)
   Genes: (FNEB6-bin-10.genome.CDS.12391 or FNEB6-bin-10.genome.CDS.12890) and (FNEB6-bin-10.genome.CDS.13672)

405. 11-methyl-3-oxo-dodecanoyl-ACP:NADP+ oxidoreductase (rxn05397_c0), EC 1.1.1.0
   NADPH + H+ + 11-methyl-3-oxo-dodecanoyl-ACP ⇌ NADP + 11-methyl-3-hydroxy-dodecanoyl-ACP  (cytosol_0)
   Genes: FNEB6-bin-10.genome.CDS.13559 or FNEB6-bin-10.genome.CDS.8987 or FNEB6-bin-10.genome.CDS.11662 or FNEB6-bin-10.genome.CDS.14132 or FNEB6-bin-10.genome.CDS.8120 or FNEB6-bin-10.genome.CDS.9729 or FNEB6-bin-10.genome.CDS.12888 or FNEB6-bin-10.genome.CDS.14207 or FNEB6-bin-10.genome.CDS.7821 or FNEB6-bin-10.genome.CDS.9734 or FNEB6-bin-10.genome.CDS.12837 or FNEB6-bin-10.genome.CDS.10240 or FNEB6-bin-10.genome.CDS.12224 or FNEB6-bin-10.genome.CDS.8369 or FNEB6-bin-10.genome.CDS.9235 or FNEB6-bin-10.genome.CDS.13450 or FNEB6-bin-10.genome.CDS.9297 or FNEB6-bin-10.genome.CDS.12801

406. 14-methyl-trans-hexa-dec-2-enoyl-ACP:NADP+ oxidoreductase (A-specific) (rxn05382_c0), EC 1.3.1.0
   NADPH + H+ + 14-methyl-trans-hexa-dec-2-enoyl-ACP → NADP + 14-methyl-hexa-decanoyl-ACP  (cytosol_0)
   Genes: FNEB6-bin-10.genome.CDS.11783 or FNEB6-bin-10.genome.CDS.11531

407. 4-methyl-trans-pent-2-enoyl-ACP:NAD+ oxidoreductase (A-specific) (rxn05445_c0), EC 1.3.1.0
   NADH + H+ + 4-methyl-trans-pent-2-enoyl-ACP → NAD + 4-methyl-pentanoyl-ACP  (cytosol_0)
   Genes: FNEB6-bin-10.genome.CDS.9418

408. 12-methyl-trans-tridec-2-enoyl-ACP:NAD+ oxidoreductase (A-specific) (rxn05449_c0), EC 1.3.1.0
   NADH + H+ + 12-methyl-trans-tridec-2-enoyl-ACP → NAD + 12-methyl-tridecanoyl-ACP  (cytosol_0)
   Genes: FNEB6-bin-10.genome.CDS.9418

409. [Protein]-L-serine epimerase (rxn06870_c0), EC 5.1.1.16
   Protein serine ⇌ [Protein]-D-serine  (cytosol_0)
   Genes: FNEB6-bin-10.genome.CDS.11031

410. 4a-hydroxytetrahydrobiopterin hydro-lyase (rxn03236_c0), EC 4.2.1.96
   4a-Hydroxytetrahydrobiopterin ⇌ H2O + Dihydrobiopterin  (cytosol_0)
   Genes: FNEB6-bin-10.genome.CDS.14022

411. FACOAL170(ISO) (rxn05252_c0), EC 6.2.1.3
   ATP + CoA + fa11 → PPi + AMP + fa11coa  (cytosol_0)
   Genes: FNEB6-bin-10.genome.CDS.9705 or FNEB6-bin-10.genome.CDS.9240 or FNEB6-bin-10.genome.CDS.8837 or FNEB6-bin-10.genome.CDS.13345 or FNEB6-bin-10.genome.CDS.11522 or FNEB6-bin-10.genome.CDS.12598 or FNEB6-bin-10.genome.CDS.9704 or FNEB6-bin-10.genome.CDS.14050 or FNEB6-bin-10.genome.CDS.11711 or FNEB6-bin-10.genome.CDS.11585 or FNEB6-bin-10.genome.CDS.9987 or FNEB6-bin-10.genome.CDS.9786 or FNEB6-bin-10.genome.CDS.8970 or FNEB6-bin-10.genome.CDS.12853 or FNEB6-bin-10.genome.CDS.8368 or FNEB6-bin-10.genome.CDS.7570 or FNEB6-bin-10.genome.CDS.11541 or FNEB6-bin-10.genome.CDS.13217 or FNEB6-bin-10.genome.CDS.9874 or FNEB6-bin-10.genome.CDS.11502 or FNEB6-bin-10.genome.CDS.13321 or FNEB6-bin-10.genome.CDS.9620 or FNEB6-bin-10.genome.CDS.11708 or FNEB6-bin-10.genome.CDS.9621

412. cyclic 2,3-diphosphoglycerate synthase (rxn02362_c0), EC 4.6.1.-
   ATP + DPG ⇌ ADP + Phosphate + H+ + cDPG  (cytosol_0)
   Genes: FNEB6-bin-10.genome.CDS.10548

413. 9-methyl-trans-dec-2-enoyl-ACP:NADP+ oxidoreductase (A-specific) (rxn05395_c0), EC 1.3.1.0
   NADPH + H+ + 9-methyl-trans-dec-2-enoyl-ACP → NADP + 9-methyl-decanoyl-ACP  (cytosol_0)
   Genes: FNEB6-bin-10.genome.CDS.11531 or FNEB6-bin-10.genome.CDS.11783

414. CMP N acetylneuraminate alpha N acetylneuraminyl 2 3 beta D galactoside alpha 2 8 N acetylneuraminyltransferase (rxn06728_c0), EC 2.4.99.8
   CMP-N-acetylneuraminate + alpha-N-Acetylneuraminyl-2,3-beta-D-galactosyl-R ⇌ CMP + H+ + alpha-N-Acetylneuraminyl-2,8-alpha-N-acetylneuraminyl-2,3-beta-D- galactosyl-R  (cytosol_0)
   Genes: FNEB6-bin-10.genome.CDS.10922

415. Lysophospholipase L1 (2-acylglycerophosphoethanolamine, n-C18:0) (periplasm) (rxn08808_c0), EC 3.1.1.5
   H2O + H+ + L-2-Lysophosphatidylethanolamine → Glycerophosphoethanolamine + ocdca  (cytosol_0)
   Genes: ((FNEB6-bin-10.genome.CDS.12734)) or ((FNEB6-bin-10.genome.CDS.9353 or FNEB6-bin-10.genome.CDS.7636))

416. Acetyl-CoA:chloramphenicol O3-acetyltransferase (rxn02199_c0), EC 2.3.1.28
   Acetyl-CoA + Chloramphenicol ⇌ CoA + Chloramphenicol 3-acetate  (cytosol_0)
   Genes: FNEB6-bin-10.genome.CDS.9306 or FNEB6-bin-10.genome.CDS.12694 or FNEB6-bin-10.genome.CDS.9892

417. S-Methyl-3-phospho-1-thio-D-glycerate phosphohydrolase (rxn03002_c0), EC 3.1.3.14
   H2O + S-Methyl-3-phospho-1-thio-D-glycerate ⇌ Phosphate + H+ + S-Methyl-1-thio-D-glycerate  (cytosol_0)
   Genes: FNEB6-bin-10.genome.CDS.8830 or FNEB6-bin-10.genome.CDS.12614 or FNEB6-bin-10.genome.CDS.12337

418. Lysolecithin 2,3-acylmutase (rxn02391_c0), EC 5.4.1.1
   3-Lysolecithin ⇌ 2-Lysolecithin  (cytosol_0)
   Genes: FNEB6-bin-10.genome.CDS.8194 or FNEB6-bin-10.genome.CDS.14235

419. 14-methyl-trans-hexa-dec-2-enoyl-ACP:NAD+ oxidoreductase (A-specific) (rxn05438_c0), EC 1.3.1.0
   NADH + H+ + 14-methyl-trans-hexa-dec-2-enoyl-ACP → NAD + 14-methyl-hexa-decanoyl-ACP  (cytosol_0)
   Genes: FNEB6-bin-10.genome.CDS.9418

420. stearoyl-lipoteichoic acid synthesis (n=24), linked, N-acetylglucosamine substituted (rxn10309_c0), EC 2.7.8.-
   24 UDP-N-acetylglucosamine + Stearoyllipoteichoic acid (n=24), linked, unsubstituted ⇌ 24 UDP + Stearoyllipoteichoic acid (n=24), linked, N-acetyl-D-glucosamine  (cytosol_0)
   Genes: FNEB6-bin-10.genome.CDS.11260

421. FACOAL150(ISO) (rxn05249_c0), EC 6.2.1.3
   ATP + CoA + fa3 → PPi + AMP + fa3coa  (cytosol_0)
   Genes: FNEB6-bin-10.genome.CDS.9705 or FNEB6-bin-10.genome.CDS.9240 or FNEB6-bin-10.genome.CDS.8837 or FNEB6-bin-10.genome.CDS.13345 or FNEB6-bin-10.genome.CDS.11522 or FNEB6-bin-10.genome.CDS.12598 or FNEB6-bin-10.genome.CDS.14050 or FNEB6-bin-10.genome.CDS.9704 or FNEB6-bin-10.genome.CDS.11711 or FNEB6-bin-10.genome.CDS.11585 or FNEB6-bin-10.genome.CDS.9987 or FNEB6-bin-10.genome.CDS.9786 or FNEB6-bin-10.genome.CDS.8970 or FNEB6-bin-10.genome.CDS.8368 or FNEB6-bin-10.genome.CDS.12853 or FNEB6-bin-10.genome.CDS.7570 or FNEB6-bin-10.genome.CDS.11541 or FNEB6-bin-10.genome.CDS.13217 or FNEB6-bin-10.genome.CDS.9874 or FNEB6-bin-10.genome.CDS.11502 or FNEB6-bin-10.genome.CDS.13321 or FNEB6-bin-10.genome.CDS.9620 or FNEB6-bin-10.genome.CDS.11708 or FNEB6-bin-10.genome.CDS.9621

422. Dihydrolipoamide:NAD+ oxidoreductase (rxn01241_c0), EC 1.8.1.4
   NAD + Dihydrolipoamide ⇌ NADH + H+ + Lipoamide  (cytosol_0)
   Genes: ((FNEB6-bin-10.genome.CDS.10752)) or ((FNEB6-bin-10.genome.CDS.10280))

423. UDPgalactose D galactosyl 1 4 beta D glucosyl R beta 1 3 galactosyltransferase (rxn06690_c0), EC 2.4.1.179
   UDP-galactose + D-Galactosyl-1,4-beta-D-glucosyl-R ⇌ UDP + D-Galactosyl-1,3-beta-D-galactosyl-1,4-beta-D-glucosyl-R  (cytosol_0)
   Genes: FNEB6-bin-10.genome.CDS.9259

424. isohexadecanoyl-lipoteichoic acid synthesis (n=24), linked, N-acetylglucosamine substituted (rxn10315_c0), EC 2.7.8.-
   24 UDP-N-acetylglucosamine + Isohexadecanoyllipoteichoic acid (n=24), linked, unsubstituted ⇌ 24 UDP + Isohexadecanoyllipoteichoic acid (n=24), linked, N-acetyl-D-glucosamine  (cytosol_0)
   Genes: FNEB6-bin-10.genome.CDS.11260

425. Lysophospholipase L2 (2-acylglycerophosphotidate, n-C14:1) (rxn08819_c0), EC 3.1.1.5
   H2O + 2-tetradec-7-enoyl-sn-glycerol 3-phosphate → 2 H+ + Glycerol-3-phosphate + tetradecenoate  (cytosol_0)
   Genes: ((FNEB6-bin-10.genome.CDS.12734)) or ((FNEB6-bin-10.genome.CDS.7636 or FNEB6-bin-10.genome.CDS.9353))

426. FMNH2-dependent monooxygenase (rxn08467_c0), EC 1.14.14.5
   O2 + FMNH2 + Isethionate → H2O + FMN + H+ + Sulfite + Glycolaldehyde  (cytosol_0)
   Genes: FNEB6-bin-10.genome.CDS.9321 or FNEB6-bin-10.genome.CDS.9483 or FNEB6-bin-10.genome.CDS.8899

427. 4-methyl-trans-hex-2-enoyl-ACP:NAD+ oxidoreductase (A-specific) (rxn05433_c0), EC 1.3.1.0
   NADH + H+ + 4-methyl-trans-hex-2-enoyl-ACP → NAD + 4-methyl-hexanoyl-ACP  (cytosol_0)
   Genes: FNEB6-bin-10.genome.CDS.9418

428. R tartrate carboxy lyase D glycerate forming (rxn01285_c0), EC 4.1.1.73
   H+ + Tartrate → CO2 + Glycerate  (cytosol_0)
   Genes: (FNEB6-bin-10.genome.CDS.11663 or FNEB6-bin-10.genome.CDS.10266) and (FNEB6-bin-10.genome.CDS.11663 or FNEB6-bin-10.genome.CDS.10266)

429. 8-methyl-trans-non-2-enoyl-ACP:NAD+ oxidoreductase (A-specific) (rxn05447_c0), EC 1.3.1.0
   NADH + H+ + 8-methyl-trans-non-2-enoyl-ACP → NAD + 8-methyl-nonanoyl-ACP  (cytosol_0)
   Genes: FNEB6-bin-10.genome.CDS.9418

430. 5beta-Cholestan-3-one:NADP+ 4,5-oxidoreductase (rxn01900_c0), EC 1.3.1.3
   NADP + Coprostan-3-one ⇌ NADPH + H+ + Cholestenone  (cytosol_0)
   Genes: FNEB6-bin-10.genome.CDS.7569

431. Undecaprenyl-diphospho-N-acetylmuramoyl-(N-acetylglucosamine)- (rxn03409_c0), EC 6.3.1.2
   ATP + NH3 + Undecaprenyl-diphospho-N-acetylmuramoyl--N-acetylglucosamine-L-ala-D-glu-meso-2-6-diaminopimeloyl-D-ala-D-ala → ADP + Phosphate + H+ + Undecaprenyl-diphospho-N-acetylmuramoyl-(N-acetylglucosamine)-L-alanyl-D-glutaminyl-meso-2,6-diaminopimeloyl-D-alanyl-D-alanine  (cytosol_0)
   Genes: FNEB6-bin-10.genome.CDS.9167

432. 11-methyl-trans-dodec-2-enoyl-ACP:NADP+ oxidoreductase (A-specific) (rxn05399_c0), EC 1.3.1.0
   NADPH + H+ + 11-methyl-trans-dodec-2-enoyl-ACP → NADP + 11-methyl-dodecanoyl-ACP  (cytosol_0)
   Genes: FNEB6-bin-10.genome.CDS.11783 or FNEB6-bin-10.genome.CDS.11531

433. 7-methyl-trans-oct-2-enoyl-ACP:NADP+ oxidoreductase (A-specific) (rxn05391_c0), EC 1.3.1.0
   NADPH + H+ + 7-methyl-trans-oct-2-enoyl-ACP → NADP + 7-methyl-octanoyl-ACP  (cytosol_0)
   Genes: FNEB6-bin-10.genome.CDS.11531 or FNEB6-bin-10.genome.CDS.11783

434. 13-methyl-trans-tetra-dec-2-enoyl-ACP:NADP+ oxidoreductase (A-specific) (rxn05403_c0), EC 1.3.1.0
   NADPH + H+ + 13-methyl-trans-tetra-dec-2-enoyl-ACP → NADP + 13-methyl-tetra-decanoyl-ACP  (cytosol_0)
   Genes: FNEB6-bin-10.genome.CDS.11531 or FNEB6-bin-10.genome.CDS.11783

435. acyl-CoA dehydrogenase (dodecanoyl-CoA) (rxn10013_c0)
   NADH + H+ + (2E)-Dodecenoyl-CoA → NAD + Lauroyl-CoA  (cytosol_0)
   Genes: FNEB6-bin-10.genome.CDS.11510 or FNEB6-bin-10.genome.CDS.11509 or FNEB6-bin-10.genome.CDS.13373

436. adenylate kinase (Inorganic triphosphate) (rxn10052_c0)
   AMP + Triphosphate ⇌ ADP + PPi  (cytosol_0)
   Genes: FNEB6-bin-10.genome.CDS.8411

437. rxn04133 (rxn04133_c0)
   H2O + 5-Hydroxyisourate → CO2 + H+ + Allantoin  (cytosol_0)
   Genes: unknown gene

438. Acetamide amidohydrolase (rxn00231_c0), EC 3.5.1.4
   H2O + Acetamide → NH3 + Acetate  (cytosol_0)
   Genes: FNEB6-bin-10.genome.CDS.9379 or FNEB6-bin-10.genome.CDS.10900

439. ATP:D-arabinose 5-phosphotransferase (rxn01148_c0), EC 2.7.1.54
   ATP + D-Arabinose ⇌ ADP + H+ + D-Arabinose5-phosphate  (cytosol_0)
   Genes: FNEB6-bin-10.genome.CDS.8805

440. myristoyl-lipoteichoic acid synthesis (n=24), linked, N-acetylglucosamine substituted (rxn10308_c0), EC 2.7.8.-
   24 UDP-N-acetylglucosamine + Myristoyllipoteichoic acid (n=24), linked, unsubstituted ⇌ 24 UDP + Myristoyllipoteichoic acid (n=24), linked, N-acetyl-D-glucosamine  (cytosol_0)
   Genes: FNEB6-bin-10.genome.CDS.11260

441. trans-Octodec-2-enoyl-ACP:NAD+ oxidoreductase (A-specific) (rxn05464_c0), EC 1.3.1.0
   NADH + H+ + trans-Octodec-2-enoyl-ACP → NAD + Octodecanoyl-ACP  (cytosol_0)
   Genes: FNEB6-bin-10.genome.CDS.9418

442. 2-Methylpropanoyl-CoA:oxygen 2,3-oxidoreductase (rxn01923_c0), EC 1.3.99.2
   O2 + 2 Isobutyryl-CoA → 2 H2O + 2 Methacrylyl-CoA  (cytosol_0)
   Genes: FNEB6-bin-10.genome.CDS.9640 or FNEB6-bin-10.genome.CDS.11928 or FNEB6-bin-10.genome.CDS.10843 or FNEB6-bin-10.genome.CDS.12758 or FNEB6-bin-10.genome.CDS.12986 or FNEB6-bin-10.genome.CDS.7870 or FNEB6-bin-10.genome.CDS.14082 or FNEB6-bin-10.genome.CDS.11080 or FNEB6-bin-10.genome.CDS.7583

443. Pentanamide amidohydrolase (rxn02105_c0), EC 3.5.1.50
   H2O + Valeramide ⇌ NH3 + Valerate  (cytosol_0)
   Genes: FNEB6-bin-10.genome.CDS.10021 or FNEB6-bin-10.genome.CDS.13344

444. isotetradecanoyl-lipoteichoic acid synthesis (n=24), linked, N-acetylglucosamine substituted (rxn10312_c0), EC 2.7.8.-
   24 UDP-N-acetylglucosamine + Isotetradecanoyllipoteichoic acid (n=24), linked, unsubstituted ⇌ 24 UDP + Isotetradecanoyllipoteichoic acid (n=24), linked, N-acetyl-D-glucosamine  (cytosol_0)
   Genes: FNEB6-bin-10.genome.CDS.11260

445. 5-methyl-trans-hex-2-enoyl-ACP:NAD+ oxidoreductase (A-specific) (rxn05439_c0), EC 1.3.1.0
   NADH + H+ + 5-methyl-trans-hex-2-enoyl-ACP → NAD + 5-methyl-hexanoyl-ACP  (cytosol_0)
   Genes: FNEB6-bin-10.genome.CDS.9418

446. 3-Hydroxy-2-methylpropanoyl-CoA hydrolase (rxn02406_c0), EC 3.1.2.4
   H2O + 3-Hydroxyisobutyryl-CoA ⇌ CoA + 2 H+ + 3-Hydroxyisobutyrate  (cytosol_0)
   Genes: FNEB6-bin-10.genome.CDS.12781

447. 3-Hydroxy-2-methylpropanoate:NAD+ oxidoreductase (rxn01480_c0), EC 1.1.1.31
   NAD + 3-Hydroxyisobutyrate ⇌ NADH + H+ + 3-Oxo-2-methylpropanoate  (cytosol_0)
   Genes: ((FNEB6-bin-10.genome.CDS.12782 or FNEB6-bin-10.genome.CDS.12673 or FNEB6-bin-10.genome.CDS.8779)) or ((FNEB6-bin-10.genome.CDS.12542 or FNEB6-bin-10.genome.CDS.7872 or FNEB6-bin-10.genome.CDS.13320 or FNEB6-bin-10.genome.CDS.8067 or FNEB6-bin-10.genome.CDS.11577 or FNEB6-bin-10.genome.CDS.13294)) or ((FNEB6-bin-10.genome.CDS.12782 or FNEB6-bin-10.genome.CDS.12673 or FNEB6-bin-10.genome.CDS.8779))

448. 2-Methyl-3-oxopropanoate:NAD+ oxidoreductase (CoA-propanoylating) (rxn00671_c0), EC 1.2.1.27
   NAD + CoA + 3-Oxo-2-methylpropanoate ⇌ NADH + CO2 + Propionyl-CoA  (cytosol_0)
   Genes: FNEB6-bin-10.genome.CDS.12779

449. 4-(phosphonooxy)threonine:NAD oxidoreductase (rxn11663_c0), EC 1.1.1.262
   NAD + 4-(Phosphonooxy)-threonine ⇌ NADH + CO2 + 3-Amino-2-oxopropyl phosphate  (cytosol_0)
   Genes: FNEB6-bin-10.genome.CDS.12901

450. Malonyl-CoA:anthranilate N-malonyltransferase (rxn00730_c0), EC 2.3.1.113
   Malonyl-CoA + Anthranilate ⇌ CoA + N-Malonylanthranilate  (cytosol_0)
   Genes: FNEB6-bin-10.genome.CDS.9448

451. Branched chain acyl CoA dehydrogenase (rxn02270_c0), EC 1.3.99.12
   FADH2 + Tiglyl-CoA → FAD + H+ + 2-Methylbutyryl-CoA  (cytosol_0)
   Genes: FNEB6-bin-10.genome.CDS.12780

452. (S)-2-methylbutanoyl-CoA:oxygen 2,3-oxidoreductase (rxn02268_c0), EC 1.3.99.2
   O2 + 2 2-Methylbutyryl-CoA → 2 H2O + 2 Tiglyl-CoA  (cytosol_0)
   Genes: ((FNEB6-bin-10.genome.CDS.11510 or FNEB6-bin-10.genome.CDS.13373 or FNEB6-bin-10.genome.CDS.11509)) or ((FNEB6-bin-10.genome.CDS.10843 or FNEB6-bin-10.genome.CDS.12758 or FNEB6-bin-10.genome.CDS.9640 or FNEB6-bin-10.genome.CDS.11928 or FNEB6-bin-10.genome.CDS.11080 or FNEB6-bin-10.genome.CDS.7583 or FNEB6-bin-10.genome.CDS.12986 or FNEB6-bin-10.genome.CDS.14082 or FNEB6-bin-10.genome.CDS.7870))

453. biotin-carboxyl-carrier-protein:carbon-dioxide ligase (ADP-forming) (rxn06672_c0), EC 6.3.4.14
   ATP + H2CO3 + Holo-[carboxylase] ⇌ ADP + Phosphate + H+ + Carboxybiotin-carboxyl-carrier protein  (cytosol_0)
   Genes: (FNEB6-bin-10.genome.CDS.10352) and (FNEB6-bin-10.genome.CDS.10351)

454. Acetyl-CoA:carbon-dioxide ligase (ADP-forming) (rxn06673_c0), EC 6.4.1.2
   Acetyl-CoA + Carboxybiotin-carboxyl-carrier protein → Malonyl-CoA + Holo-[carboxylase]  (cytosol_0)
   Genes: (FNEB6-bin-10.genome.CDS.13760) and (FNEB6-bin-10.genome.CDS.10888)

455. glycogen synthase (ADPGlc) (rxn08615_c0), EC 2.4.1.21
   ADPglucose + glycogen(n-1) ⇌ ADP + Glycogen  (cytosol_0)
   Genes: FNEB6-bin-10.genome.CDS.12147 or FNEB6-bin-10.genome.CDS.13077

456. 1 4 alpha glucan branching enzyme (rxn05740_c0)
   Phosphate + Glycogen ⇌ Glucose-1-phosphate + glycogen(n-1)  (cytosol_0)
   Genes: FNEB6-bin-10.genome.CDS.14221